One subsystem of AGORA2 Acinetobacter baumannii 53264, a genome-scale metabolic model of Acinetobacter baumannii 53264, version 2.01: 17 reactions and 22 genes.

1. ATP phosphoribosyltransferase, EC 2.4.2.17
   ATP + 5-Phospho-alpha-D-ribose 1-diphosphate -> Diphosphate + 1-(5-Phosphoribosyl)-ATP  (cytosol)
   Genes: 1216295.3.1144_2.peg

2. phosphoribosyl-ATP pyrophosphatase, EC 3.6.1.31
   H2O + 1-(5-Phosphoribosyl)-ATP -> H+ + Diphosphate + 1-(5-Phosphoribosyl)-AMP  (cytosol)
   Genes: 1216295.3.379_5_4.peg

3. phosphoribosyl-AMP cyclohydrolase, EC 3.5.4.19
   H2O + 1-(5-Phosphoribosyl)-AMP -> 1-(5-Phosphoribosyl)-5-[(5-phosphoribosylamino)methylideneamino]imidazole-4-carboxamide  (cytosol)
   Genes: 1216295.3.379_5_4.peg

4. 1-(5-phosphoribosyl)-5-[(5-phosphoribosylamino)methylideneamino)imidazole-4-carboxamide isomerase, EC 5.3.1.16
   1-(5-Phosphoribosyl)-5-[(5-phosphoribosylamino)methylideneamino]imidazole-4-carboxamide <-> 5-[(5-phospho-1-deoxyribulos-1-ylamino)methylideneamino]-1-(5-phosphoribosyl)imidazole-4-carboxamide  (cytosol)
   Genes: 1216295.3.3363_6.peg

5. Imidazole-glycerol-3-phosphate synthase, EC 2.4.2.-
   L-glutamine + 5-[(5-phospho-1-deoxyribulos-1-ylamino)methylideneamino]-1-(5-phosphoribosyl)imidazole-4-carboxamide -> 5-Amino-1-(5-Phospho-D-ribosyl)imidazole-4-carboxamide + D-erythro-1-(Imidazol-4-yl)glycerol 3-phosphate + L-glutamate + H+  (cytosol)
   Genes: 1216295.3.3360_7.peg

6. imidazoleglycerol-phosphate dehydratase, EC 4.2.1.19
   D-erythro-1-(Imidazol-4-yl)glycerol 3-phosphate -> H2O + 3-(Imidazol-4-yl)-2-oxopropyl phosphate  (cytosol)
   Genes: 1216295.3.3359_8.peg

7. Histidinol-phosphate aminotransferase (EC 2.6.1.9)
   2-Oxoglutarate + L-Histidinol phosphate <-> L-glutamate + 3-(Imidazol-4-yl)-2-oxopropyl phosphate  (cytosol)
   Genes: 1216295.3.657_9.peg

8. histidinol-phosphatase, EC 3.1.3.15
   H2O + L-Histidinol phosphate -> L-Histidinol + phosphate  (cytosol)

9. histidinol dehydrogenase, EC 1.1.1.23
   H2O + L-Histidinol + 2 NAD+ -> 3 H+ + L-histidine + 2 NADH  (cytosol)
   Genes: 1216295.3.656_15.peg

10. Histidase, EC 4.3.1.3
   L-histidine -> Ammonium + Urocanate  (cytosol)
   Genes: B495_RS0118125

11. Urocanase, EC 4.2.1.49
   H2O + Urocanate -> 4-Imidazolone-5-propanoate  (cytosol)
   Genes: B495_RS0118130

12. Imidazolonepropionase, EC 3.5.2.7
   4-Imidazolone-5-propanoate + H2O -> N-Formimidoyl-L-glutamate + H+  (cytosol)
   Genes: B495_RS0118115

13. formimidoylglutamase, EC 3.5.3.8
   N-Formimidoyl-L-glutamate + H2O + H+ -> Formamide + L-glutamate  (cytosol)
   Genes: B495_RS0118110

14. L-histidinol:NAD+ oxidoreductase
   L-Histidinol + NAD+ <-> H+ + L-Histidinal + NADH  (cytosol)
   Genes: B495_RS0103415

15. L-histidinal:NAD+ oxidoreductase
   H2O + L-Histidinal + NAD+ -> 2 H+ + L-histidine + NADH  (cytosol)
   Genes: B495_RS0103415

16. Imidazole Acetaldeyde Dehydrogenase, EC 1.2.1.3
   H2O + imidazole-4-acetaldehyde + NAD+ -> 2 H+ + imidazol-4-ylacetate + NADH  (cytosol)
   Genes: B495_RS0109905 or B495_RS0111285 or B495_RS0104875 or B495_RS0107015 or B495_RS0102535 or B495_RS0113690 or B495_RS0113445

17. iad[c] amidohydrolase, EC 3.5.1.4
   H2O + Indole-3-acetamide -> indole-3-acetate + Ammonium  (cytosol)
   Genes: B495_RS0109480 or B495_RS0105480 or B495_RS0113140

Genes: 1216295.3.1144_2.peg, B495_RS0118110, B495_RS0118125, 1216295.3.656_15.peg, B495_RS0103415, 1216295.3.657_9.peg, 1216295.3.3360_7.peg, 1216295.3.3359_8.peg, B495_RS0109905, B495_RS0111285, B495_RS0104875, B495_RS0107015, B495_RS0102535, B495_RS0113690, B495_RS0113445, B495_RS0109480, B495_RS0105480, B495_RS0113140, B495_RS0118115, 1216295.3.379_5_4.peg, 1216295.3.3363_6.peg, B495_RS0118130

Subsystem: Histidine metabolism